MEint1363_SEED_model (joshamilton/Hamilton_acI_2017): Histidine metabolism
Organism: an organism or community that the file does not name
11 reactions and 15 genes.
The model file names no subsystems; reactions are grouped by the subsystem or pathway that their identifiers have in BiGG, VMH, KEGG or MetaCyc, so a group may be only a fragment of its pathway.

1. L-Histidinol-phosphate phosphohydrolase, EC 3.1.3.15
   H2O + L-histidinol-phosphate => L-Histidinol + H+ + Phosphate  (cytosol_0)
   Genes: MEint1363_CDS_1830

2. L-Histidinol:NAD+ oxidoreductase, EC 1.1.1.23
   L-Histidinol + NAD <=> L-Histidinal + H+ + NADH  (cytosol_0)
   Genes: MEint1363_CDS_1572

3. L-Histidinal:NAD+ oxidoreductase, EC 1.1.1.23
   L-Histidinal + H2O + NAD => 2 H+ + L-Histidine + NADH  (cytosol_0)
   Genes: MEint1363_CDS_1572

4. Imidazole acetaldehyde:NAD+ oxidoreductase, EC 1.2.1.3
   Imidazole acetaldehyde + H2O + NAD => 2 H+ + NADH + 4-Imidazoleacetate  (cytosol_0)
   Genes: MEint1363_CDS_1006 or MEint1363_CDS_996 or MEint1363_CDS_997 or MEint1363_CDS_1005 or MEint1363_CDS_1304

5. 5-Amino-2-oxopentanoate:2-oxoglutarate aminotransferase, EC 2.6.1.9
   L-histidinol-phosphate + 2-Oxoglutarate <=> imidazole acetol-phosphate + L-Glutamate  (cytosol_0)
   Genes: MEint1363_CDS_1571 and unknown gene

6. 1-(5-Phospho-D-ribosyl)-ATP:pyrophosphate phosphoribosyl-transferase, EC 2.4.2.17
   ATP + PRPP => PPi + Phosphoribosyl-ATP  (cytosol_0)
   Genes: MEint1363_CDS_1742

7. Phosphoribosyl-ATP pyrophosphohydrolase, EC 3.6.1.31
   H2O + Phosphoribosyl-ATP => Phosphoribosyl-AMP + PPi  (cytosol_0)
   Genes: MEint1363_CDS_1743 and MEint1363_CDS_1566

8. 1-(5-phospho-D-ribosyl)-AMP 1,6-hydrolase, EC 3.5.4.19
   H2O + Phosphoribosyl-AMP <=> phosphoribosylformiminoaicar-phosphate  (cytosol_0)
   Genes: MEint1363_CDS_1743 and MEint1363_CDS_1566

9. N-(5'-Phospho-D-ribosylformimino)-5-amino-1-, EC 5.3.1.16
   phosphoribosylformiminoaicar-phosphate <=> phosphoribulosylformimino-AICAR-phosphate  (cytosol_0)
   Genes: MEint1363_CDS_1568

10. Imidazole-glycerol-3-phosphate synthase, EC 2.4.2.-, 4.1.3.-, 4.3.2.10
   phosphoribulosylformimino-AICAR-phosphate + L-Glutamine => H+ + AICAR + L-Glutamate + D-erythro-imidazol-glycerol-phosphate  (cytosol_0)
   Genes: MEint1363_CDS_1567 and MEint1363_CDS_1569

11. D-erythro-1-(Imidazol-4-yl)glycerol 3-phosphate hydro-lyase, EC 4.2.1.19
   D-erythro-imidazol-glycerol-phosphate => imidazole acetol-phosphate + H2O  (cytosol_0)
   Genes: MEint1363_CDS_1570

Genes: MEint1363_CDS_1830, MEint1363_CDS_1006, MEint1363_CDS_996, MEint1363_CDS_997, MEint1363_CDS_1005, MEint1363_CDS_1304, MEint1363_CDS_1743, MEint1363_CDS_1566, MEint1363_CDS_1568, MEint1363_CDS_1571, MEint1363_CDS_1572, MEint1363_CDS_1570, MEint1363_CDS_1742, MEint1363_CDS_1567, MEint1363_CDS_1569